A KEGG organism pathway
Organism: Bradyrhizobium sp. ORS 278 (Prokaryotes > Bacteria > Alphaproteobacteria > Bradyrhizobium)
Derived from the reference map by orthology, which does not show that the pathway is active here.

Genes
* nth (BRADO0152): endonuclease III DNA-(apurinic or apyrimidinic site) lyase [K10773; EC 3.2.2.-, 4.2.99.18]
* mutY (BRADO2005): adenine glycosylase mutY [K03575; EC 3.2.2.31]
* BRADO3880: putative 3-methyladenine DNA glycosylase [K03652; EC 3.2.2.21]
* mutM (BRADO0074): Bifunctional mutM protein:Formamidopyrimidine-DNA glycosylase (Fapy-DNA glycosylase); (DNA-(apurinic or apyrimidinic site) lyase mutM) (AP lyase mutM) [K10563; EC 3.2.2.23, 4.2.99.18]
* BRADO6499: putative DNA-3-methyladenine glycosidase [K01247; EC 3.2.2.21]
* tag (BRADO2046): 3-methyl-adenine DNA glycosylase I, constitutive [K01246; EC 3.2.2.20]
* BRADO5719: putative G/U mismatch-specific DNA glycosylase (mug-like) [K03649; EC 3.2.2.28]
* BRADO2019: putative DNA polymerases [K21929; EC 3.2.2.27]
* BRADO2643: Putative Uracil-DNA glycosylase [K21929; EC 3.2.2.27]
* BRADO4471: putative uracil-DNA glycosylase [K21929; EC 3.2.2.27]
* BRADO0181: putative exodeoxyribonuclease III (xthA) [K01142; EC 3.1.11.2]
* BRADO3288: exodeoxyribonuclease III (Exonuclease III) (EXO III) (AP endonuclease VI) [K01142; EC 3.1.11.2]
* xthA2 (BRADO4062): exodeoxyribonuclease III [K01142; EC 3.1.11.2]
* polA (BRADO0752): DNA polymerase I (POL I) [K02335; EC 2.7.7.7]
* BRADO3577: putative single-stranded-DNA-specific exonuclease recJ [K07462; EC 3.1.-.-]
* ligA (BRADO5649): DNA ligase (Polydeoxyribonucleotide synthase [NAD+]) [K01972; EC 6.5.1.2]

Name of this pathway: Base excision repair - Bradyrhizobium sp. ORS 278
KEGG pathway bra03410
Class: Genetic Information Processing > Replication and repair
